SRR9221974.asm1 (Gibbons-Lab/2021_microbiome_course_data): Exchange and demand reactions
Organism: an organism or community that the file does not name
281 reactions.

Boundary reactions, cytosol, leaves the system: 2-Octaprenyl-6-hydroxyphenol; Molybdate; Siroheme.
Boundary reactions, extracellular space, both ways: 1,4-alpha-D-glucan; 2',3'-Cyclic AMP; 2',3'-Cyclic CMP; 2',3'-Cyclic GMP; 2',3'-Cyclic UMP; 2,5-diketo-D-gluconate; 2-Aminoethylphosphonate; 2-Dehydro-3-deoxy-D-gluconate; 2 Hydroxymethyl phenol; N 2 methyl 3 5 dinitrophenyl 4 methyl 3 5 dinitroaniline; 2 methylpropanoic acid; 2-Oxobutanoate; 2-Phosphoglycolate; N N bis 3 5 dinitrotolyl amine; 3 CMP; 3 methylbutanoic acid; 3 UMP; 4-Aminobutanoate; 4-aminobenzoyl-glutamate; 4-Amino-5-hydroxymethyl-2-methylpyrimidine; 4-Hydroxy-benzyl alcohol; Trans 4 Hydroxy L proline; 5'-deoxyribose; 5-Methylcytosine; L-alanine-L-glutamate; L-Cysteate; 4-aminobenzoate-glutamate; L Arabinitol; Acetate; Acetoacetate; Acetaldehyde; N-Acetyl-D-glucosamine; N-Acetyl-D-mannosamine; N-Acetylneuraminate; R Acetoin; Adenine; Adenosine; Ala L asp L; Ala L glu L; D-Alanine; L-Alanine; D-Alanyl-D-alanine; L alaninylhistidine; L alaninylleucine; L alaninylthreonine; L alaninyltryptophan; D-Allose; N-Acetyl-D-glucosamine(anhydrous)N-Acetylmuramic acid; L-Arabinose; Arbutin; L-Arginine; L-Ascorbate; L-Asparagine; L-Aspartate; Biotin; Benzoate; Calcium; L-Carnosine; Cellobiose; Cys Gly; Choline; Choline sulfate; N,N'-diacetylchitobiose; Citrate; Chloride; CO2; Carbon monoxide; Coenzyme A; Co2+; Creatine cytosol; L-Carnitine; Copper; L-Cysteine; Cytidine; 2,3-dihydroxybenzoate; Deoxyadenosine; DAMP; DCMP; Deoxycytidine; Dextrin; Deoxyguanosine; Diacetyl; Deoxyinosine; Deoxyribose; DTMP; DUMP; Deoxyuridine; 1-deoxy-D-xylulose; Enterochelin; Ethanolamine; Flavin adenine dinucleotide oxidized; Fe2+; Iron (Fe3+); Fe(III)dicitrate; Ferrypyoverdine P putida KT2440 specific; Fe-enterobactin; FMN C17H19N4O9P; Folate; Formate; N-Formimidoyl-L-glutamate; D-Fructose; Fumarate; Sn-Glycero-3-phosphocholine; Sn-Glycero-3-phosphoethanolamine; Glycerophosphoglycerol; Sn-Glycero-3-phospho-1-inositol; Glycerophosphoserine; Beta D-Galactose; D-Galactose; D-Galactarate; D Galactarate; Galactomannan(n=4 repeat units mannose, alpha-1,4 man); Galactomannan(n=6 repeat units mannose, alpha-1,4 man); Galactitol; D-Galacturonate; D-Glucosamine; Glycolaldehyde; D-Glucose; Alpha D-glucose; Glucomannan (n=4 repeat units, glc beta-1,4 man); Glucomannan (n=6 repeat units, glc beta-1,4 man); D-Gluconate; D-Glucuronate; L-Glutamine; L-Glutamate; Beta-1,3/1,4-glucan (Barley, n=4, Glc beta1->3,4 Glc); Beta-1,3/1,4-glucan (Barley, n=6, Glc beta1->3,4 Glc); Gly asn L; Gly asp L; Glycine; Gly glu L; Gly pro L C7H12N2O3; Glycine betaine; Glycerol 2-phosphate; Glycerol 3-phosphate; Glycerol; Glycolate; L glycinylglutamine; L glycinylglutamate; Glycylglycine; L Glycinylmethionine; Glycylphenylalanine; L glycinylserine; Guanosine; Oxidized glutathione; Reduced glutathione; Guanine; Hydrogen; Hydrogen peroxide; H2O.
Boundary reactions, extracellular space, both ways: Hydrogen sulfide; H+; Hydroxylamine; Bicarbonate; Hexanesulfonate; L-Histidine; L histidinylglycine; L histidinylhistidine; Hydroquinone; Hypoxanthine; Isobutanol; Indole 3 acetaldehyde; L-Isoleucine; Indole 3 acetate; Myo-Inositol; Inosine; Iron bound extracellular staphyloferrin A; Iron bound extracellular staphyloferrin B; Potassium; L-Lactate; Lactose; L-Leucine; Leucylleucine; Laminaribiose; L-Lysine; Alpha Methyl D glucoside; L-Malate; Maltose; Maltoheptaose; Maltohexaose; Maltotriose; Maltotetraose; D-Mannose; Mannobiose (beta-1,4); 2(alpha-D-Mannosyl)-D-glycerate; Mannotriose (beta-1,4); Beta Methylglucoside; Melibiose; Methanol; Met L ala L C8H16N2O3S; D-Methionine; L-Methionine; L methionine R oxide; L Methionine S oxide; L-methionine-R-sulfoxide; L-Methionine Sulfoxide; Magnesium; Manganese; D-Mannitol 1-phosphate; D-Mannitol; Molybdate; Methanesulfonate; (2R,4S)-2-methyl-2,3,3,4-tetrahydroxytetrahydrofuran; Nitrogen; Ammonium; NMN; Nitrite; Nitrate; Nitric oxide; O2; Octadecenoate (n-C18:1); Ornithine; Oxalate; Phenylacetaldehyde; Phenylethyl alcohol; Phenethylamine; L-Phenylalanine; Protoheme; Phosphate; (R)-Pantothenate; Propanoyl phosphate; Diphosphate; L-Proline; L-Prolinylglycine; Proline-histidine-glutamine tripeptide; Pseudouridine; Putrescine; Pyridoxine; Pyoverdine P putida specific; Alpha-D-Ribose 5-phosphate; Raffinose; D-Ribose; Riboflavin C17H20N4O6; L-Rhamnose; Sulfur; Salmochelin-S4; Salmochelin-S4-Fe-III; Salicin; D-Sorbitol; Selenate; D-Serine; L-Serine; Serine-glutamine-glycine tripeptide; Selenite; Sulfite; Sulfate; Spermidine; Staphyloferrin A; Staphyloferrin B; Succinate; Sucrose; D-Tagatose; Taurine; Tetrathionate; Tagatose; Thiamin; L-Threonine; L-Threonine O-3-phosphate; Thymine; Thymidine; 2 4 6 Trinitrotoluene; Trehalose; L-Tryptophan; Thiosulfate; L-Tyrosine; Undecaprenyl diphosphate; Undecaprenyl phosphate; UDPglucose; Uracil; Urate; Uridine; L-Valine; Xanthine; Xylotriose; D-Xylose; Xylan (4 backbone units, 1 glcur side chain); Xylobiose; Zinc.